# Biosynthesis of cofactors - Robertmurraya phoenicis
KEGG pathway rpho01240
Organism: Robertmurraya phoenicis (Prokaryotes > Bacteria > Bacilli > Robertmurraya)
The steps and any description are KEGG's general ones. This genome's genes are matched to them by orthology.
Only part of this genome's gene assignments is listed here.
Class: Pathway map

## Reactions
* Cobalt-sirohydrochlorin => Cobalt-factor III. Cobalt-sirohydrochlorin + S-Adenosyl-L-methionine <=> Cobalt-factor III + S-Adenosyl-L-homocysteine (R05808, EC 2.1.1.151). Catalysed by precorrin-2/cobalt-factor-2 C20-methyltransferase: cobI (AA0X71_16160).
* Precorrin 2 => Precorrin 3A. S-Adenosyl-L-methionine + Precorrin 2 <=> S-Adenosyl-L-homocysteine + Precorrin 3A + H+ (R03948, EC 2.1.1.130). Catalysed by precorrin-2/cobalt-factor-2 C20-methyltransferase: cobI.
* L-Glutamate => L-Glutamyl-tRNA(Glu). tRNA(Glu) + L-Glutamate + ATP <=> L-Glutamyl-tRNA(Glu) + Diphosphate + AMP (R05578, EC 6.1.1.24). Catalysed by nondiscriminating glutamyl-tRNA synthetase: gltX (AA0X71_23970).
* L-Glutamyl-tRNA(Glu) => (S)-4-Amino-5-oxopentanoate. L-Glutamyl-tRNA(Glu) + NADPH + H+ <=> (S)-4-Amino-5-oxopentanoate + tRNA(Glu) + NADP+ (R04109, EC 1.2.1.70). Catalysed by glutamyl-tRNA reductase: hemA (AA0X71_07125).
* Uroporphyrinogen III => Coproporphyrinogen III. Uroporphyrinogen III <=> Coproporphyrinogen III + 4 CO2 (R03197, EC 4.1.1.37). Catalysed by uroporphyrinogen decarboxylase: hemE (AA0X71_17200).
* Malonyl-[acp] methyl ester => 3-Ketoglutaryl-[acp] methyl ester. Malonyl-[acp] methyl ester + Malonyl-[acyl-carrier protein] <=> 3-Ketoglutaryl-[acp] methyl ester + CO2 + Acyl-carrier protein (R10115, EC 2.3.1.179). Catalysed by 3-oxoacyl-[acyl-carrier-protein] synthase II: fabF (AA0X71_16730).
* Enoylglutaryl-[acp] methyl ester => Glutaryl-[acp] methyl ester. Enoylglutaryl-[acp] methyl ester + NADPH + H+ <=> Glutaryl-[acp] methyl ester + NADP+ (R10118, EC 1.3.1.10). Catalysed by enoyl-[acyl-carrier protein] reductase I: fabI (AA0X71_16560).
* Glutaryl-[acp] methyl ester => 3-Ketopimeloyl-[acp] methyl ester. Glutaryl-[acp] methyl ester + Malonyl-[acyl-carrier protein] <=> 3-Ketopimeloyl-[acp] methyl ester + CO2 + Acyl-carrier protein (R10119, EC 2.3.1.179). Catalysed by 3-oxoacyl-[acyl-carrier-protein] synthase II: fabF.
* Enoylpimeloyl-[acp] methyl ester => Pimeloyl-[acyl-carrier protein] methyl ester. Enoylpimeloyl-[acp] methyl ester + NADPH + H+ <=> Pimeloyl-[acyl-carrier protein] methyl ester + NADP+ (R10122, EC 1.3.1.10). Catalysed by enoyl-[acyl-carrier protein] reductase I: fabI.
* 6,7-Dimethyl-8-(D-ribityl)lumazine => Riboflavin. 2 6,7-Dimethyl-8-(D-ribityl)lumazine <=> Riboflavin + 5-Amino-6-(1-D-ribitylamino)uracil (R00066, EC 2.5.1.9). Catalysed by riboflavin synthase: ribE (AA0X71_18205).
* Orotate + 5-Phospho-alpha-D-ribose 1-diphosphate => Orotidine 5'-phosphate. Orotidine 5'-phosphate + Diphosphate <=> Orotate + 5-Phospho-alpha-D-ribose 1-diphosphate (R01870, EC 2.4.2.10). Catalysed by orotate phosphoribosyltransferase: pyrE (AA0X71_14680).
* N6-(1,2-Dicarboxyethyl)-AMP => AMP. N6-(1,2-Dicarboxyethyl)-AMP <=> Fumarate + AMP (R01083, EC 4.3.2.2). Catalysed by adenylosuccinate lyase: purB (AA0X71_21465).
* UMP <=> UDP. ATP + UMP <=> ADP + UDP (R00158, EC 2.7.4.22). Catalysed by uridylate kinase: pyrH (AA0X71_14235).
* D-Ribose 5-phosphate + D-Glyceraldehyde 3-phosphate + L-Glutamine => Pyridoxal phosphate. D-Ribose 5-phosphate + D-Glyceraldehyde 3-phosphate + L-Glutamine <=> Pyridoxal phosphate + L-Glutamate + 3 H2O + Orthophosphate (R10089, EC 4.3.3.6). Catalysed by pyridoxal 5'-phosphate synthase pdxS subunit: pdxS (AA0X71_00370).
* Enzyme N6-(dihydrolipoyl)lysine <=> Enzyme N6-(lipoyl)lysine. Enzyme N6-(dihydrolipoyl)lysine + NAD+ <=> Enzyme N6-(lipoyl)lysine + NADH + H+ (R07618, EC 1.8.1.4). Catalysed by dihydrolipoyl dehydrogenase: lpdA (AA0X71_08515), lpdA (AA0X71_15200).
* L-Methionine => S-Adenosyl-L-methionine. Orthophosphate + Diphosphate + S-Adenosyl-L-methionine <=> ATP + L-Methionine + H2O (R00177, EC 2.5.1.6). Catalysed by S-adenosylmethionine synthetase: metK (AA0X71_06010).

## Modules complete in this genome
* Adenine ribonucleotide biosynthesis, IMP => ADP,ATP (M00049)
